Selenocompound metabolism - Bordetella pertussis B1917
KEGG pathway bpet00450
Organism: Bordetella pertussis B1917 (Prokaryotes > Bacteria > Betaproteobacteria > Bordetella)
Projected from a reference pathway through KEGG orthologs, so not all of it need apply to this organism.
Class: Metabolism > Metabolism of other amino acids

Reactions:
Selenate => Adenylyl selenate. ATP + Selenate <=> Diphosphate + Adenylyl selenate (R04929, EC 2.7.7.4). Catalysed by sulfate adenylyltransferase subunit 2: cysD (B1917_2877).
L-Selenocystathionine => Selenohomocysteine. L-Selenocystathionine + H2O <=> Selenohomocysteine + Ammonia + Pyruvate (R04941, EC 4.4.1.13). Catalysed by cysteine-S-conjugate beta-lyase: metC (B1917_0117), metC (B1917_2981).
Selenohomocysteine => L-Selenomethionine. Selenohomocysteine + 5-Methyltetrahydropteroyltri-L-glutamate <=> L-Selenomethionine + Tetrahydropteroyltri-L-glutamate (R09365, EC 2.1.1.13, 2.1.1.14). Catalysed by 5-methyltetrahydrofolate--homocysteine methyltransferase: metH (B1917_3607); 5-methyltetrahydropteroyltriglutamate--homocysteine methyltransferase: metE (B1917_1313).
L-Selenomethionine => Selenomethionyl-tRNA(Met). ATP + L-Selenomethionine + tRNA(Met) <=> AMP + Diphosphate + Selenomethionyl-tRNA(Met) (R04773, EC 6.1.1.10). Catalysed by methionyl-tRNA synthetase: metG (B1917_0184).
Selenite => Hydrogen selenide. Hydrogen selenide + 3 NADP+ + 3 H2O <=> Selenite + 3 NADPH + 5 H+ (R03596, EC 1.8.1.9). Catalysed by thioredoxin reductase (NADPH): B1917_0548, trxB (B1917_0402), trxB (B1917_1387).
Methylselenic acid => Methaneselenol. 2 NADPH + 2 H+ + Methylselenic acid <=> 2 NADP+ + 2 H2O + Methaneselenol (R09372, EC 1.8.1.9). Catalysed by thioredoxin reductase (NADPH): B1917_0548, trxB.
